# Fatty acid degradation - Pseudomonas aeruginosa M18
KEGG pathway paf00071
Organism: Pseudomonas aeruginosa M18 (Prokaryotes > Bacteria > other Gammaproteobacteria > Pseudomonas)
Genes are placed on KEGG's reference pathway by orthology. The organism may not use every step.
Class: Metabolism > Lipid metabolism

[beta-Oxidation (module M00087, complete in this genome)]
(1) Palmitoyl-CoA => trans-Hexadec-2-enoyl-CoA. Palmitoyl-CoA + FAD <=> trans-Hexadec-2-enoyl-CoA + FADH2 (R01279, EC 1.3.8.7, 1.3.8.8, 1.3.99.-). Catalysed by acyl-CoA dehydrogenase: PAM18_2488, PAM18_3513, PAM18_4160, PAM18_5091, PAM18_5107; long-chain-acyl-CoA dehydrogenase: PAM18_3846, PAM18_4526; acyl-CoA dehydrogenase: fadE (PAM18_2148).
(2) trans-Hexadec-2-enoyl-CoA <=> (S)-3-Hydroxyhexadecanoyl-CoA. (S)-3-Hydroxyhexadecanoyl-CoA <=> trans-Hexadec-2-enoyl-CoA + H2O (R04738, EC 4.2.1.17). Catalysed by enoyl-CoA hydratase: PAM18_1394, PAM18_3418; 3-hydroxyacyl-CoA dehydrogenase / enoyl-CoA hydratase / 3-hydroxybutyryl-CoA epimerase: PAM18_3309; 3-hydroxyacyl-CoA dehydrogenase / enoyl-CoA hydratase / 3-hydroxybutyryl-CoA epimerase / enoyl-CoA isomerase: fadB (PAM18_1946).
(3) (S)-3-Hydroxyhexadecanoyl-CoA <=> 3-Oxopalmitoyl-CoA. (S)-3-Hydroxyhexadecanoyl-CoA + NAD+ <=> 3-Oxopalmitoyl-CoA + NADH + H+ (R04737, EC 1.1.1.35). Catalysed by 3-hydroxyacyl-CoA dehydrogenase / enoyl-CoA hydratase / 3-hydroxybutyryl-CoA epimerase: PAM18_3309; 3-hydroxyacyl-CoA dehydrogenase / enoyl-CoA hydratase / 3-hydroxybutyryl-CoA epimerase / enoyl-CoA isomerase: fadB.
(4) 3-Oxopalmitoyl-CoA <=> Tetradecanoyl-CoA + Acetyl-CoA. Tetradecanoyl-CoA + Acetyl-CoA <=> CoA + 3-Oxopalmitoyl-CoA (R03991, EC 2.3.1.16). Catalysed by acetyl-CoA acyltransferase: PAM18_1511, fadA (PAM18_1947), PAM18_2022.
(5) Tetradecanoyl-CoA => trans-Tetradec-2-enoyl-CoA. Tetradecanoyl-CoA + FAD <=> trans-Tetradec-2-enoyl-CoA + FADH2 (R03990, EC 1.3.8.7, 1.3.8.8, 1.3.99.-). Catalysed by acyl-CoA dehydrogenase: PAM18_2488, PAM18_3513, PAM18_4160, PAM18_5091, PAM18_5107; long-chain-acyl-CoA dehydrogenase: PAM18_3846, PAM18_4526; acyl-CoA dehydrogenase: fadE.
(6) trans-Tetradec-2-enoyl-CoA <=> (S)-3-Hydroxytetradecanoyl-CoA. (S)-3-Hydroxytetradecanoyl-CoA <=> trans-Tetradec-2-enoyl-CoA + H2O (R04740, EC 4.2.1.17). Catalysed by enoyl-CoA hydratase: PAM18_1394, PAM18_3418; 3-hydroxyacyl-CoA dehydrogenase / enoyl-CoA hydratase / 3-hydroxybutyryl-CoA epimerase: PAM18_3309; 3-hydroxyacyl-CoA dehydrogenase / enoyl-CoA hydratase / 3-hydroxybutyryl-CoA epimerase / enoyl-CoA isomerase: fadB.
(7) (S)-3-Hydroxytetradecanoyl-CoA <=> 3-Oxotetradecanoyl-CoA. (S)-3-Hydroxytetradecanoyl-CoA + NAD+ <=> 3-Oxotetradecanoyl-CoA + NADH (R04739, EC 1.1.1.35). Catalysed by 3-hydroxyacyl-CoA dehydrogenase / enoyl-CoA hydratase / 3-hydroxybutyryl-CoA epimerase: PAM18_3309; 3-hydroxyacyl-CoA dehydrogenase / enoyl-CoA hydratase / 3-hydroxybutyryl-CoA epimerase / enoyl-CoA isomerase: fadB.
(8) 3-Oxotetradecanoyl-CoA <=> Lauroyl-CoA + Acetyl-CoA. Lauroyl-CoA + Acetyl-CoA <=> CoA + 3-Oxotetradecanoyl-CoA (R03858, EC 2.3.1.16). Catalysed by acetyl-CoA acyltransferase: PAM18_1511, fadA, PAM18_2022.
(9) Lauroyl-CoA => 2-trans-Dodecenoyl-CoA. Lauroyl-CoA + FAD <=> 2-trans-Dodecenoyl-CoA + FADH2 (R03857, EC 1.3.8.7, 1.3.8.8, 1.3.99.-). Catalysed by acyl-CoA dehydrogenase: PAM18_2488, PAM18_3513, PAM18_4160, PAM18_5091, PAM18_5107; long-chain-acyl-CoA dehydrogenase: PAM18_3846, PAM18_4526; acyl-CoA dehydrogenase: fadE.
(10) 2-trans-Dodecenoyl-CoA <=> (S)-3-Hydroxydodecanoyl-CoA. (S)-3-Hydroxydodecanoyl-CoA <=> 2-trans-Dodecenoyl-CoA + H2O (R04170, EC 4.2.1.17). Catalysed by enoyl-CoA hydratase: PAM18_1394, PAM18_3418; 3-hydroxyacyl-CoA dehydrogenase / enoyl-CoA hydratase / 3-hydroxybutyryl-CoA epimerase: PAM18_3309; 3-hydroxyacyl-CoA dehydrogenase / enoyl-CoA hydratase / 3-hydroxybutyryl-CoA epimerase / enoyl-CoA isomerase: fadB.
(11) (S)-3-Hydroxydodecanoyl-CoA <=> 3-Oxododecanoyl-CoA. (S)-3-Hydroxydodecanoyl-CoA + NAD+ <=> 3-Oxododecanoyl-CoA + NADH + H+ (R04741, EC 1.1.1.35). Catalysed by 3-hydroxyacyl-CoA dehydrogenase / enoyl-CoA hydratase / 3-hydroxybutyryl-CoA epimerase: PAM18_3309; 3-hydroxyacyl-CoA dehydrogenase / enoyl-CoA hydratase / 3-hydroxybutyryl-CoA epimerase / enoyl-CoA isomerase: fadB.
(12) 3-Oxododecanoyl-CoA <=> Decanoyl-CoA + Acetyl-CoA. Decanoyl-CoA + Acetyl-CoA <=> CoA + 3-Oxododecanoyl-CoA (R04742, EC 2.3.1.16). Catalysed by acetyl-CoA acyltransferase: PAM18_1511, fadA, PAM18_2022.
(13) Decanoyl-CoA => trans-Dec-2-enoyl-CoA. Decanoyl-CoA + FAD <=> trans-Dec-2-enoyl-CoA + FADH2 (R04754, EC 1.3.8.7, 1.3.8.8, 1.3.99.-). Catalysed by acyl-CoA dehydrogenase: PAM18_2488, PAM18_3513, PAM18_4160, PAM18_5091, PAM18_5107; long-chain-acyl-CoA dehydrogenase: PAM18_3846, PAM18_4526; acyl-CoA dehydrogenase: fadE.
(14) trans-Dec-2-enoyl-CoA <=> (S)-Hydroxydecanoyl-CoA. (S)-Hydroxydecanoyl-CoA <=> trans-Dec-2-enoyl-CoA + H2O (R04744, EC 4.2.1.17). Catalysed by enoyl-CoA hydratase: PAM18_1394, PAM18_3418; 3-hydroxyacyl-CoA dehydrogenase / enoyl-CoA hydratase / 3-hydroxybutyryl-CoA epimerase: PAM18_3309; 3-hydroxyacyl-CoA dehydrogenase / enoyl-CoA hydratase / 3-hydroxybutyryl-CoA epimerase / enoyl-CoA isomerase: fadB.
(15) (S)-Hydroxydecanoyl-CoA <=> 3-Oxodecanoyl-CoA. Reaction R04743. No gene is listed for this step.
(16) 3-Oxodecanoyl-CoA <=> Octanoyl-CoA + Acetyl-CoA. Octanoyl-CoA + Acetyl-CoA <=> CoA + 3-Oxodecanoyl-CoA (R03778, EC 2.3.1.16). Catalysed by acetyl-CoA acyltransferase: PAM18_1511, fadA, PAM18_2022.
(17) Octanoyl-CoA => trans-Oct-2-enoyl-CoA. Octanoyl-CoA + FAD <=> trans-Oct-2-enoyl-CoA + FADH2 (R03777, EC 1.3.8.7, 1.3.8.8, 1.3.99.-). Catalysed by acyl-CoA dehydrogenase: PAM18_2488, PAM18_3513, PAM18_4160, PAM18_5091, PAM18_5107; long-chain-acyl-CoA dehydrogenase: PAM18_3846, PAM18_4526; acyl-CoA dehydrogenase: fadE.
(18) trans-Oct-2-enoyl-CoA <=> (S)-3-Hydroxyoctanoyl-CoA. (S)-3-Hydroxyoctanoyl-CoA <=> trans-Oct-2-enoyl-CoA + H2O (R04746, EC 4.2.1.17). Catalysed by enoyl-CoA hydratase: PAM18_1394, PAM18_3418; 3-hydroxyacyl-CoA dehydrogenase / enoyl-CoA hydratase / 3-hydroxybutyryl-CoA epimerase: PAM18_3309; 3-hydroxyacyl-CoA dehydrogenase / enoyl-CoA hydratase / 3-hydroxybutyryl-CoA epimerase / enoyl-CoA isomerase: fadB.
(19) (S)-3-Hydroxyoctanoyl-CoA <=> 3-Oxooctanoyl-CoA. (S)-3-Hydroxyoctanoyl-CoA + NAD+ <=> 3-Oxooctanoyl-CoA + NADH + H+ (R04745, EC 1.1.1.35). Catalysed by 3-hydroxyacyl-CoA dehydrogenase / enoyl-CoA hydratase / 3-hydroxybutyryl-CoA epimerase: PAM18_3309; 3-hydroxyacyl-CoA dehydrogenase / enoyl-CoA hydratase / 3-hydroxybutyryl-CoA epimerase / enoyl-CoA isomerase: fadB.
(20) 3-Oxooctanoyl-CoA <=> Hexanoyl-CoA + Acetyl-CoA. Hexanoyl-CoA + Acetyl-CoA <=> CoA + 3-Oxooctanoyl-CoA (R04747, EC 2.3.1.16). Catalysed by acetyl-CoA acyltransferase: PAM18_1511, fadA, PAM18_2022.
(21) Hexanoyl-CoA => trans-Hex-2-enoyl-CoA. Hexanoyl-CoA + FAD <=> trans-Hex-2-enoyl-CoA + FADH2 (R04751, EC 1.3.8.1, 1.3.8.7, 1.3.8.8, 1.3.99.-). Catalysed by butyryl-CoA dehydrogenase: PAM18_2486; acyl-CoA dehydrogenase: PAM18_2488, PAM18_3513, PAM18_4160, PAM18_5091, PAM18_5107; long-chain-acyl-CoA dehydrogenase: PAM18_3846, PAM18_4526; acyl-CoA dehydrogenase: fadE.
(22) trans-Hex-2-enoyl-CoA <=> (S)-Hydroxyhexanoyl-CoA. (S)-Hydroxyhexanoyl-CoA <=> trans-Hex-2-enoyl-CoA + H2O (R04749, EC 4.2.1.17). Catalysed by enoyl-CoA hydratase: PAM18_1394, PAM18_3418; 3-hydroxyacyl-CoA dehydrogenase / enoyl-CoA hydratase / 3-hydroxybutyryl-CoA epimerase: PAM18_3309; 3-hydroxyacyl-CoA dehydrogenase / enoyl-CoA hydratase / 3-hydroxybutyryl-CoA epimerase / enoyl-CoA isomerase: fadB.
(23) (S)-Hydroxyhexanoyl-CoA <=> 3-Oxohexanoyl-CoA. (S)-Hydroxyhexanoyl-CoA + NAD+ <=> 3-Oxohexanoyl-CoA + NADH + H+ (R04748, EC 1.1.1.35). Catalysed by 3-hydroxyacyl-CoA dehydrogenase / enoyl-CoA hydratase / 3-hydroxybutyryl-CoA epimerase: PAM18_3309; 3-hydroxyacyl-CoA dehydrogenase / enoyl-CoA hydratase / 3-hydroxybutyryl-CoA epimerase / enoyl-CoA isomerase: fadB.
(24) 3-Oxohexanoyl-CoA <=> Butanoyl-CoA + Acetyl-CoA. Acetyl-CoA + Butanoyl-CoA <=> CoA + 3-Oxohexanoyl-CoA (R01177, EC 2.3.1.16, 2.3.1.9). Catalysed by acetyl-CoA C-acetyltransferase: PAM18_1015, PAM18_2485, atoB (PAM18_3044), PAM18_3310, PAM18_4894; acetyl-CoA acyltransferase: PAM18_1511, fadA, PAM18_2022.
(25) Butanoyl-CoA => Crotonoyl-CoA. Butanoyl-CoA + FAD <=> FADH2 + Crotonoyl-CoA (R01175, EC 1.3.8.1, 1.3.8.7, 1.3.99.-). Catalysed by butyryl-CoA dehydrogenase: PAM18_2486; acyl-CoA dehydrogenase: PAM18_2488, PAM18_3513, PAM18_4160, PAM18_5091, PAM18_5107; acyl-CoA dehydrogenase: fadE.
(26) Crotonoyl-CoA <=> (S)-3-Hydroxybutanoyl-CoA. (S)-3-Hydroxybutanoyl-CoA <=> Crotonoyl-CoA + H2O (R03026, EC 4.2.1.17). Catalysed by enoyl-CoA hydratase: PAM18_1394, PAM18_3418; 3-hydroxyacyl-CoA dehydrogenase / enoyl-CoA hydratase / 3-hydroxybutyryl-CoA epimerase: PAM18_3309; 3-hydroxyacyl-CoA dehydrogenase / enoyl-CoA hydratase / 3-hydroxybutyryl-CoA epimerase / enoyl-CoA isomerase: fadB.
(27) (S)-3-Hydroxybutanoyl-CoA <=> Acetoacetyl-CoA. (S)-3-Hydroxybutanoyl-CoA + NAD+ <=> Acetoacetyl-CoA + NADH + H+ (R01975, EC 1.1.1.35). Catalysed by 3-hydroxyacyl-CoA dehydrogenase / enoyl-CoA hydratase / 3-hydroxybutyryl-CoA epimerase: PAM18_3309; 3-hydroxyacyl-CoA dehydrogenase / enoyl-CoA hydratase / 3-hydroxybutyryl-CoA epimerase / enoyl-CoA isomerase: fadB.
(28) Acetoacetyl-CoA <=> Acetyl-CoA. 2 Acetyl-CoA <=> CoA + Acetoacetyl-CoA (R00238, EC 2.3.1.16, 2.3.1.9). Catalysed by acetyl-CoA C-acetyltransferase: PAM18_1015, PAM18_2485, atoB, PAM18_3310, PAM18_4894; acetyl-CoA acyltransferase: PAM18_1511, fadA, PAM18_2022.

[Further reactions]
- Hexadecanoic acid <=> Palmitoyl-CoA. ATP + Hexadecanoic acid + CoA <=> AMP + Palmitoyl-CoA + Diphosphate (R01280, EC 6.2.1.3). Catalysed by long-chain-fatty-acid---CoA ligase: fadD2 (PAM18_1668), fadD1 (PAM18_1669), PAM18_3430.
- (S)-3-Hydroxybutanoyl-CoA <=> (R)-3-Hydroxybutanoyl-CoA (R03276, EC 5.1.2.3). Catalysed by 3-hydroxyacyl-CoA dehydrogenase / enoyl-CoA hydratase / 3-hydroxybutyryl-CoA epimerase: PAM18_3309; 3-hydroxyacyl-CoA dehydrogenase / enoyl-CoA hydratase / 3-hydroxybutyryl-CoA epimerase / enoyl-CoA isomerase: fadB.
- Glutaryl-CoA => Crotonoyl-CoA. Glutaryl-CoA + FAD <=> FADH2 + Crotonoyl-CoA + CO2 (R02487, EC 1.3.8.6). Catalysed by glutaryl-CoA dehydrogenase: gcdH (PAM18_0445).
- cis,cis-3,6-Dodecadienoyl-CoA <=> trans,cis-Lauro-2,6-dienoyl-CoA (R04756, EC 5.3.3.8). Catalysed by 3-hydroxyacyl-CoA dehydrogenase / enoyl-CoA hydratase / 3-hydroxybutyryl-CoA epimerase / enoyl-CoA isomerase: fadB.
- Primary alcohol <=> Aldehyde. Primary alcohol + NAD+ <=> Aldehyde + NADH + H+ (R00623, EC 1.1.1.1). Catalysed by S-(hydroxymethyl)glutathione dehydrogenase / alcohol dehydrogenase: adhC (PAM18_1317); alcohol dehydrogenase, propanol-preferring: adhA (PAM18_5547).
- Aldehyde <=> Fatty acid. Aldehyde + NAD+ + H2O <=> Fatty acid + NADH + H+ (R00631, EC 1.2.1.3). Catalysed by aldehyde dehydrogenase (NAD+): PAM18_5010.
- Fatty acid => omega-Hydroxy fatty acid. Fatty acid + Oxygen + 2 Reduced rubredoxin + 2 H+ <=> omega-Hydroxy fatty acid + 2 Oxidized rubredoxin + H2O (R01347, EC 1.14.15.3). Catalysed by alkane 1-monooxygenase: alkB1 (PAM18_2419), alkB2 (PAM18_3523).
- Oxidized rubredoxin => Reduced rubredoxin. 2 Reduced rubredoxin + NAD+ + H+ <=> 2 Oxidized rubredoxin + NADH (R02000, EC 1.18.1.1). Catalysed by rubredoxin---NAD+ reductase: PAM18_5469.
- Reduced rubredoxin + Alkane => Primary alcohol + Oxidized rubredoxin. Alkane + 2 Reduced rubredoxin + Oxygen + 2 H+ <=> 2 Oxidized rubredoxin + Primary alcohol + H2O (R02281, EC 1.14.15.3). Catalysed by alkane 1-monooxygenase: alkB1, alkB2.

[Modules complete in this genome]
- beta-Oxidation, acyl-CoA synthesis (M00086)
- beta-Oxidation (M00087)
